Glyoxylate and dicarboxylate metabolism in Methanomassiliicoccus luminyensis B10
Subsystem of AGORA 1.03 Methanomassiliicoccus luminyensis B10, a genome-scale metabolic model of Methanomassiliicoccus luminyensis B10. It holds 8 reactions and 6 genes.

- Formate + Nicotinamide adenine dinucleotide -> carbon dioxide + Nicotinamide adenine dinucleotide - reduced in the cytosol. Formate Dehydrogenase (EC 1.2.1.2), no gene assigned.
- carbon dioxide + glycolaldehyde -> proton + 3-hydroxypyruvate in the cytosol. Glycoaldehyde:CO2 ligase, encoded by g.223963.CDS.972.
- glycolate + O2 -> glyoxylate + Hydrogen peroxide in the cytosol. Glycolate oxidase (EC 1.1.3.15), encoded by (g.223963.CDS.1849 or g.223963.CDS.582) and unknown gene.
- glyoxylate + Water + Nicotinamide adenine dinucleotide -> 2 proton + Nicotinamide adenine dinucleotide - reduced + oxalate(2-) in the cytosol. Glyoxylate Oxidase, encoded by g.223963.CDS.2314.
- glycolate + Ubiquinone-8 -> glyoxylate + Ubiquinol-8 in the cytosol. Glycolate oxidase, encoded by (g.223963.CDS.1849 or g.223963.CDS.582) and unknown genes.
- glycolate + Menaquinone 8 -> glyoxylate + Menaquinol 8 in the cytosol. Glycolate oxidase, encoded by unknown gene and (g.223963.CDS.1849 or g.223963.CDS.582) and unknown gene.
- 2-Demethylmenaquinone 8 + glycolate -> 2-Demethylmenaquinol 8 + glyoxylate in the cytosol. Glycolate oxidase, encoded by (g.223963.CDS.582 or g.223963.CDS.1849) and unknown genes.
- L-tartrate -> Water + Oxaloacetate in the cytosol. L(+)-tartrate dehydratase (EC 4.2.1.32), encoded by g.223963.CDS.2159 or g.223963.CDS.2216.

Genes: g.223963.CDS.972, g.223963.CDS.2314, g.223963.CDS.1849, g.223963.CDS.582, g.223963.CDS.2159, g.223963.CDS.2216